Pathway: Base excision repair - Mycobacterium avium subsp. avium
KEGG pathway mavm03410
Organism: Mycobacterium avium subsp. avium (Prokaryotes > Bacteria > Actinomycetota > Mycobacterium)
Derived from the reference map by orthology, which does not show that the pathway is active here.
Only part of this genome's gene assignments is listed here.
Class: Genetic Information Processing > Replication and repair

Genes
* exoA (MAA44156_04169): exodeoxyribonuclease III [K01142; EC 3.1.11.2]
* end (MAA44156_03943): deoxyribonuclease IV [K01151; EC 3.1.21.2]
* tag (MAA44156_02910): DNA-3-methyladenine glycosylase I [K01246; EC 3.2.2.20]
* ligA (MAA44156_00833): DNA ligase (NAD+) [K01972; EC 6.5.1.2]
* polA_1 (MAA44156_01295): DNA polymerase I [K02335; EC 2.7.7.7]
* mutY (MAA44156_00482): A/G-specific adenine glycosylase [K03575; EC 3.2.2.31]
* ung (MAA44156_00873): uracil-DNA glycosylase [K03648; EC 3.2.2.27]
* MAA44156_01364: 3-methyladenine DNA glycosylase [K03652; EC 3.2.2.21]
* nei1_1 (MAA44156_02603): endonuclease VIII [K05522; EC 3.2.2.-, 4.2.99.18]
* nei1_2 (MAA44156_03714): endonuclease VIII [K05522; EC 3.2.2.-, 4.2.99.18]
* pdg (MAA44156_00064): endonuclease III [K10773; EC 3.2.2.-, 4.2.99.18]
* alkA (MAA44156_02778): AraC family transcriptional regulator, regulatory protein of adaptative response / DNA-3-methyladenine glycosylase II [K13529; EC 3.2.2.21]
